EMBL GEMs Aerococcus christensenii CCUG28831: Alternate Carbon Metabolism
Organism: Aerococcus christensenii CCUG28831
43 reactions and 29 genes.
The model file names no subsystems; reactions are grouped by the subsystem or pathway that their identifiers have in BiGG, VMH, KEGG or MetaCyc, so a group may be only a fragment of its pathway.

1. 5-dehydro-D-gluconate reductase (5DGLCNR), EC 1.1.1.69
   5-Dehydro-D-gluconate + H+ + NADPH <=> D-Gluconate + NADP+  (cytosol)
   Genes: AWM71_RS07055

2. Adenosine hydrolase (ADNUC), EC 3.2.2.8
   Adenosine + H2O => Adenine + D-Ribose  (cytosol)
   Genes: rihC

3. Ribokinase (RBK), EC 2.7.1.15
   ATP + D-Ribose => ADP + H+ + Alpha-D-Ribose 5-phosphate  (cytosol)
   Genes: AWM71_RS02315

4. Ribose 5-phosphate phosphatase (R5PP)
   H2O + Alpha-D-Ribose 5-phosphate => Phosphate + D-Ribose  (cytosol)
   Genes: AWM71_RS02220 or AWM71_RS06160

5. Allantoate amidohydrolase (ALLTAMH), EC 3.5.3.9
   Allantoate + 2 H+ + 2 H2O => CO2 + 2 Ammonium + (-)-Ureidoglycolate  (cytosol)
   Genes: AWM71_RS06620

6. L-fucose isomerase (ARABDI), EC 5.3.1.3
   D Arabinose <=> D-Ribulose  (cytosol)
   Genes: mutS

7. L-ascorbate 6-phosphate lactonase (ASCBPL), EC 3.1.1.-
   L-ascorbate-6-phosphate + H2O => 3-keto-L-gulonate-6-phosphate + H+  (cytosol)
   Genes: ulaG

8. 3-keto-L-gulonate 6-phosphate decarboxylase (KG6PDC), EC 4.1.1.85
   3-keto-L-gulonate-6-phosphate + H+ => CO2 + L-Xylulose 5-phosphate  (cytosol)
   Genes: AWM71_RS00405

9. L-xylulose 5-phosphate 3-epimerase (X5PL3E), EC 5.1.3.22
   L-Xylulose 5-phosphate => L-Ribulose 5-phosphate  (cytosol)
   Genes: araD or AWM71_RS03790

10. L-ribulose-phosphate 4-epimerase (RBP4E), EC 5.1.3.4
   L-Ribulose 5-phosphate <=> D-Xylulose 5-phosphate  (cytosol)
   Genes: araD or araD or WP_060777454.1

11. Cytidine hydrolase (CYTDH), EC 3.2.2.8
   Cytidine + H2O => Cytosine + D-Ribose  (cytosol)
   Genes: rihC

12. Fructose-1-phosphate kinase (FRUK), EC 2.7.1.56
   ATP + D-Fructose 1-phosphate => ADP + D-Fructose 1,6-bisphosphate + H+  (cytosol)
   Genes: pfkB

13. Galactitol-1-phosphate dehydrogenase (GLTPD), EC 1.1.1.251, 1.1.1.
   Galactitol 1-phosphate + NAD+ <=> H+ + NADH + D-Tagatose 6-phosphate  (cytosol)

14. Phosphofructokinase (PFK_2), EC 2.7.1.56
   ATP + D-Tagatose 6-phosphate => ADP + H+ + D-Tagatose 1,6-biphosphate  (cytosol)
   Genes: pfkA

15. Tagatose-bisphosphate aldolase (TGBPA), EC 4.1.2.40
   D-Tagatose 1,6-biphosphate <=> Dihydroxyacetone phosphate + Glyceraldehyde 3-phosphate  (cytosol)

16. Glycerol-3-phosphate dehydrogenase (NADP) (G3PD2), EC 1.1.1.94
   Glycerol 3-phosphate + NADP+ <=> Dihydroxyacetone phosphate + H+ + NADPH  (cytosol)
   Genes: AWM71_RS02595

17. Hydroxypyruvate reductase (NADH) (HPYRRx), EC 1.1.1.81
   H+ + Hydroxypyruvate + NADH => (R)-Glycerate + NAD+  (cytosol)
   Genes: AWM71_RS07385

18. Phosphoglycolate phosphatase (PGLYCP), EC 3.1.3.18
   2-Phosphoglycolate + H2O => Glycolate + Phosphate  (cytosol)
   Genes: AWM71_RS06105

19. Phosphomannomutase (PMANM), EC 5.4.2.8
   D-Mannose 1-phosphate <=> D-Mannose 6-phosphate  (cytosol)
   Genes: AWM71_RS02580

20. Mannose-6-phosphate isomerase (MAN6PI), EC 5.3.1.8
   D-Mannose 6-phosphate <=> D-Fructose 6-phosphate  (cytosol)

21. D-fructose 6-phosphate phosphatase (F6PP)
   D-Fructose 6-phosphate + H2O => D-Fructose + Phosphate  (cytosol)
   Genes: AWM71_RS02220 or AWM71_RS06160

22. Hexokinase (D-fructose:ATP) (HEX7), EC 2.7.1.4
   ATP + D-Fructose => ADP + D-Fructose 6-phosphate + H+  (cytosol)

23. UDPglucose 4-epimerase (UDPG4E), EC 5.1.3.2
   UDPglucose <=> UDPgalactose  (cytosol)
   Genes: galE or AWM71_RS05915

24. UDPglucose--hexose-1-phosphate uridylyltransferase (UGLT), EC 2.7.7.12
   Alpha-D-Galactose 1-phosphate + UDPglucose <=> D-Glucose 1-phosphate + UDPgalactose  (cytosol)
   Genes: AWM71_RS04880

25. Maltodextrin phosphorylase (maltopentaose) (MLTP1), EC 2.4.1.1
   Maltopentaose + Phosphate <=> D-Glucose 1-phosphate + Maltotetraose  (cytosol)
   Genes: glgP

26. Maltodextrin phosphorylase (maltohexaose) (MLTP2), EC 2.4.1.1
   Maltohexaose + Phosphate <=> D-Glucose 1-phosphate + Maltopentaose  (cytosol)
   Genes: glgP

27. Maltodextrin phosphorylase (maltoheptaose) (MLTP3), EC 2.4.1.1
   Maltoheptaose + Phosphate <=> D-Glucose 1-phosphate + Maltohexaose  (cytosol)
   Genes: glgP

28. Phosphoglucomutase (PGMT), EC 5.4.2.5
   D-Glucose 1-phosphate <=> D-Glucose 6-phosphate  (cytosol)
   Genes: AWM71_RS02440 or glmM

29. Amylomaltase (maltohexaose) (AMALT4), EC 2.4.1.25
   Maltose + Maltohexaose => D-Glucose + Maltoheptaose  (cytosol)
   Genes: malQ

30. Amylomaltase (maltopentaose) (AMALT3), EC 2.4.1.25
   Maltose + Maltopentaose => D-Glucose + Maltohexaose  (cytosol)
   Genes: malQ

31. Amylomaltase (maltotetraose) (AMALT2), EC 2.4.1.25
   Maltose + Maltotetraose => D-Glucose + Maltopentaose  (cytosol)
   Genes: malQ

32. Maltodextrin glucosidase (maltotetraose) (MLTG2)
   H2O + Maltotetraose => D-Glucose + Maltotriose  (cytosol)
   Genes: AWM71_RS05295

33. Amylomaltase (maltotriose) (AMALT1), EC 2.4.1.25
   Maltose + Maltotriose => D-Glucose + Maltotetraose  (cytosol)
   Genes: malQ

34. Maltodextrin glucosidase (maltotriose) (MLTG1), EC 3.2.1.20
   H2O + Maltotriose => D-Glucose + Maltose  (cytosol)
   Genes: AWM71_RS05295

35. Uridine hydrolase (URIH), EC 3.2.2.3
   H2O + Uridine => D-Ribose + Uracil  (cytosol)
   Genes: rihC

36. 4-methyl-2-oxopentaoate dehydrogenase (ferredoxin) (VOR1b)
   4-Methyl-2-oxopentanoate + CoA + Ferredoxin (oxidized form 4:2) <=> CO2 + H+ + Isovaleryl-CoA + Ferredoxin (reduced form 4:2)  (cytosol)

37. 3-methyl-2-oxobutanoate dehydrogenase (ferredoxin) (VOR2b)
   3-Methyl-2-oxobutanoate + CoA + Ferredoxin (oxidized form 4:2) <=> CO2 + H+ + Isobutyryl-CoA + Ferredoxin (reduced form 4:2)  (cytosol)

38. 3-methyl-2-oxopentanoate dehydrogenase (ferredoxin) (VOR3b)
   (S)-3-Methyl-2-oxopentanoate + CoA + Ferredoxin (oxidized form 4:2) <=> CO2 + H+ + 2-Methylbutanoyl-CoA + Ferredoxin (reduced form 4:2)  (cytosol)

39. Acetate-CoA ligase (ADP-forming) (ACCOAL), EC 6.2.1.13
   ATP + CoA + Propionate (n-C3:0) => ADP + Phosphate + Propanoyl-CoA  (cytosol)

40. Phosphate acetyltransferase (PTA2), EC 2.3.1.8
   Phosphate + Propanoyl-CoA => CoA + Propanoyl phosphate  (cytosol)
   Genes: pta

41. Propionate kinase (PPAKr), EC 2.7.2.15
   ADP + Propanoyl phosphate <=> ATP + Propionate (n-C3:0)  (cytosol)
   Genes: AWM71_RS06840

42. Glycerol-3-phosphatase (G3PT), EC 3.1.3.21
   Glycerol 3-phosphate + H2O => Glycerol + Phosphate  (cytosol)
   Genes: AWM71_RS02220 or AWM71_RS06160

43. Glycerol kinase (GLYK), EC 2.7.1.30
   ATP + Glycerol => ADP + Glycerol 3-phosphate + H+  (cytosol)
   Genes: glpK